Exchange and demand reactions in an organism or community that the file does not name
Subsystem of mutant_ilvE (IdunBurgos/SteadierCom-Case-Studies), a genome-scale metabolic model of an organism or community that the file does not name. It holds 4 reactions.

Boundary reactions, cytosol, both ways: 5,6,7,8-Tetrahydrofolate; Nicotinamide adenine dinucleotide.

Boundary reactions, cytosol, leaves the system: (R)-Pantothenate; Biotin.